One subsystem of modelManoli (SBGlab/Plastic_degradation_FLYCOP_II), a genome-scale metabolic model of Pseudomonas putida KT2440: 10 reactions and 7 genes.
The model file names no subsystems; reactions are grouped by the subsystem or pathway that their identifiers have in BiGG, VMH, KEGG or MetaCyc, so a group may be only a fragment of its pathway.

- H2O + 2 Methylprop 2 enoyl CoA → S 3 Hydroxyisobutyryl CoA in the cytosol. 3 hydroxyacyl CoA dehydratase 3 hydroxyisobutyryl CoA mitochondria (EC 4.2.1.17), no gene assigned.
- ATP + Bicarbonate + 3 Methylbut 2 enoyl CoA → ADP + H + Phosphate + 3 Methylglutaconyl CoA in the cytosol. methylcrotonoyl CoA carboxylase (EC 6.4.1.4), encoded by PP_4065 and PP_4067.
- H2O + 3 Methylglutaconyl CoA → Hydroxymethylglutaryl_CoA in the cytosol. methylglutaconyl CoA hydratase (EC 4.2.1.18), encoded by PP_4066.
- Coenzyme_A + NAD+ + 4 Methyl 2 oxopentanoate ⇌ CO2 + Nicotinamide adenine dinucleotide reduced + Isovaleryl_CoA in the cytosol. 2 oxoisovalerate dehydrogenase acylating 4 methyl 2 oxopentaoate (EC 1.2.1, 1.2.1.25), encoded by PP_4401 and PP_4402 and PP_4403 and PP_4404.
- Coenzyme_A + NAD+ + 3 Methyl 2 oxobutanoate → CO2 + Nicotinamide adenine dinucleotide reduced + Isobutyryl_CoA in the cytosol. 2 oxoisovalerate dehydrogenase acylating 3 methyl 2 oxobutanoate (EC 1.2.1.25), encoded by PP_4401 and PP_4402 and PP_4403 and PP_4404.
- Coenzyme_A + NAD+ + S 3 Methyl 2 oxopentanoate → CO2 + Nicotinamide adenine dinucleotide reduced + 2 Methylbutanoyl CoA in the cytosol. 2 oxoisovalerate dehydrogenase acylating 3 methyl 2 oxopentanoate (EC 1.2.1, 1.2.1.25), encoded by PP_4401 and PP_4402 and PP_4403 and PP_4404.
- FAD + 2 Methylbutanoyl CoA → FADH2 + trans 2 Methylbut 2 enoyl CoA in the cytosol. acyl CoA dehydrogenase 2 Methyl butanoyl CoA (EC 1.3.99.3), no gene assigned.
- H2O + trans 2 Methylbut 2 enoyl CoA → S 3 Hydroxy 2 methylbutyryl CoA in the cytosol. 2 Methylprop 2 enoyl CoA 2 Methylbut 2 enoyl CoA (EC 4.2.1.17), no gene assigned.
- NAD+ + S 3 Hydroxy 2 methylbutyryl CoA ⇌ H + Nicotinamide adenine dinucleotide reduced + 2 Methyl 3 acetoacetyl CoA in the cytosol. 3 hydroxyacyl CoA dehydrogenase 2 Methylacetoacetyl CoA (EC 1.1.1.178, 1.1.1.35), no gene assigned.
- Coenzyme_A + 2 Methyl 3 acetoacetyl CoA → Acetyl_CoA + Propanoyl_CoA in the cytosol. 2 Methylacetyl CoA thiolase (EC 2.3.1.16, 2.3.1.9), no gene assigned.

Genes: PP_4065, PP_4067, PP_4066, PP_4401, PP_4402, PP_4403, PP_4404

Subsystem: Valine, leucine and isoleucine degradation